AGORA2 Escherichia coli 1 2741: genome-scale metabolic model of Escherichia coli 1 2741 (version 2.01)
AGORA2 reconstructs the metabolism of human-associated microbes: drafts from KBase/ModelSEED refined with the DEMETER pipeline (Heinken et al. 2023, PMID 36658342).

The model has 3637 reactions, 3162 metabolites and 1448 genes. Metabolites by compartment: cytosol 2040, extracellular space 561, periplasm 561.

Subsystems (reactions, genes):
- Transport, periplasmatic: 1153, 0
- Exchange/demand reaction: 582, 119
- Glycerophospholipid metabolism: 205, 78
- Drug metabolism: 185, 4
- Fatty acid synthesis: 132, 15
- Nucleotide interconversion: 86, 76
- Arginine and proline metabolism: 47, 69
- Reactions with no subsystem: 41, 20
- Cell wall biosynthesis: 39, 38
- Xenobiotics metabolism: 39, 52
- Pyruvate metabolism: 38, 75
- Glycolysis/gluconeogenesis: 38, 69
- Phenylalanine metabolism: 34, 38
- Valine, leucine, and isoleucine metabolism: 33, 38
- Pentose phosphate pathway: 32, 47
- Pentose and glucuronate interconversions: 31, 55
- Lipopolysaccharide biosynthesis: 31, 33
- Methionine and cysteine metabolism: 30, 42
- Fructose and mannose metabolism: 30, 53
- Ubiquinone and other terpenoid-quinone biosynthesis: 29, 18
- Folate metabolism: 29, 34
- Citric acid cycle: 26, 39
- Starch and sucrose metabolism: 26, 29
- Flavonoid, isoflavonoid, and polyphenol metabolism: 23, 21
- Glycine, serine, alanine, and threonine metabolism: 23, 47
- Pyrimidine synthesis: 23, 22
- NAD metabolism: 22, 31
- Glyoxylate and dicarboxylate metabolism: 21, 45
- Lysine metabolism: 21, 25
- Fatty acid oxidation: 21, 25
- Vitamin B12 metabolism: 21, 16
- Terpenoid backbone biosynthesis: 20, 16
- Biotin metabolism: 19, 12
- Propanoate metabolism: 18, 34
- Tryptophan metabolism: 18, 28
- Peptide metabolism: 18, 9
- Aminosugar metabolism: 17, 29
- Pyrimidine catabolism: 16, 21
- Miscellaneous: 16, 33
- Vitamin B2 metabolism: 16, 23
- Histidine metabolism: 16, 19
- Vitamin B6 metabolism: 15, 21
- Purine catabolism: 15, 25
- Thiamine metabolism: 15, 21
- Galactose metabolism: 15, 24
- CoA synthesis: 13, 11
- Glutamate metabolism: 13, 23
- Sulfur metabolism: 13, 20
- Purine synthesis: 13, 14
- Sphingolipid metabolism: 13, 7
- Alanine and aspartate metabolism: 13, 21
- Butanoate metabolism: 12, 12
- Glutathione metabolism: 12, 21
- Tyrosine metabolism: 11, 26
- Inositol phosphate metabolism: 11, 11
- Urea cycle: 9, 21
- Heme synthesis: 9, 11
- Ascorbate and aldarate metabolism: 8, 13
- Beta-alanine metabolism: 8, 19
- N-glycan degradation: 8, 8
- Nucleotide sugar metabolism: 7, 17
- Nitrogen metabolism: 7, 6
- Bile acid metabolism: 6, 2
- Plant polysaccharide degradation: 6, 5
- Others: 6, 8
- Methane metabolism: 5, 5
- Cholesterol metabolism: 5, 5
- O-glycan degradation: 5, 3
- Naphthalene degradation: 5, 6
- Unassigned: 5, 8
- Aminobenzoate degradation: 4, 8
- Nucleotide salvage pathway: 4, 6
- Phenylpropanoid biosynthesis: 4, 2
- Squalene and cholesterol synthesis: 4, 7
- Geraniol degradation: 4, 9
- Vitamin A metabolism: 4, 14
- Fluorobenzoate degradation: 3, 1
- Benzoate degradation: 3, 2
- Tetrahydrobiopterin metabolism: 3, 2
- Primary amine metabolism: 3, 4
- Fatty acid biosynthesis: 3, 2
- Taurine and hypotaurine metabolism: 3, 8
- ROS detoxification: 3, 8
- Polycyclic aromatic hydrocarbon degradation: 2, 2
- Zeatin biosynthesis: 2, 2
- Toluene degradation: 2, 3
- Atrazine degradation: 2, 2
- Oxidative phosphorylation: 2, 4
- Steroid metabolism: 2, 4
- Biosynthesis of siderophore group nonribosomal peptides: 2, 4
- Polyketide sugar unit biosynthesis: 2, 2
- Diterpenoid biosynthesis: 2, 1
- tRNA Charging: 2, 3
- Bile acid synthesis: 2, 12
- Histone phosphorylation: 2, 5
- Limonene and pinene degradation: 2, 3
- CoA catabolism: 2, 3
- Selenoamino acid metabolism: 2, 5
- Carbon fixation pathways in prokaryotes: 1, 4
- Glycine, serine and threonine metabolism: 1, 1
- Ether lipid metabolism: 1, 1
- Transport, extracellular: 1, 0
- C5-branched dibasic acid metabolism: 1, 2
- Nicotine degradation: 1, 1
- Heparan sulfate degradation: 1, 1
- Glycosphingolipid metabolism: 1, 1
- Arachidonic acid metabolism: 1, 2
- D-Arginine and D-ornithine metabolism: 1, 2
- Cyanoamino acid metabolism: 1, 4
- Lipoate metabolism: 1, 2
- Carbon fixation in photosynthetic organisms: 1, 1
- Isoquinoline alkaloid biosynthesis: 1, 1